Cofactor and Prosthetic Group Biosynthesis in an organism or community that the file does not name (part 1 of 2)
Subsystem of 158 (SBRG/bigg_models), a genome-scale metabolic model of an organism or community that the file does not name. It holds 214 reactions and 171 genes.

1. Acyl-carrier protein synthase (ACPS1), EC 2.7.8.7
   apoprotein + CoA → acyl carrier protein + Adenosine 3',5'-bisphosphate + H+  (cytosol)
   Genes: S4270 or S2798

2. 4-amino-4-deoxychorismate synthase (ADCS), EC 2.6.1.85
   L-Glutamine + chorismate → 4-amino-4-deoxychorismate + L-Glutamate  (cytosol)
   Genes: S4384 and S1531

3. 4-aminobenzoate synthase (ADCL), EC 4.1.3.38
   4-amino-4-deoxychorismate → 4-Aminobenzoate + Pyruvate + H+  (cytosol)
   Genes: S1180

4. Dihydropteroate synthase (DHPS2), EC 2.5.1.15
   6-hydroxymethyl-dihydropterin pyrophosphate + 4-Aminobenzoate → Dihydropteroate + Diphosphate  (cytosol)
   Genes: S3435

5. Dihydrofolate synthase (DHFS), EC 6.3.2.12, 6.3.2.17
   Dihydropteroate + L-Glutamate + ATP → Phosphate + ADP + H+ + 7,8-Dihydrofolate  (cytosol)
   Genes: S2526

6. Dihydrofolate reductase (DHFR), EC 1.5.1.3
   H+ + NADPH + 7,8-Dihydrofolate ⇌ 5,6,7,8-Tetrahydrofolate + NADP+  (cytosol)
   Genes: S1759 or S0047

7. 1-deoxy-D-xylulose 5-phosphate synthase (DXPS), EC 2.2.1.7
   Pyruvate + Glyceraldehyde 3-phosphate + H+ → 1-deoxy-D-xylulose 5-phosphate + CO2  (cytosol)
   Genes: S0365

8. 1-deoxy-D-xylulose reductoisomerase (DXPRIi), EC 1.1.1.267
   NADPH + 1-deoxy-D-xylulose 5-phosphate + H+ → 2-C-methyl-D-erythritol 4-phosphate + NADP+  (cytosol)
   Genes: S0166

9. 2-C-methyl-D-erythritol 4-phosphate cytidylyltransferase (MEPCT), EC 2.7.7.60
   2-C-methyl-D-erythritol 4-phosphate + H+ + CTP → 4-(cytidine 5'-diphospho)-2-C-methyl-D-erythritol + Diphosphate  (cytosol)
   Genes: S2963

10. 4-(cytidine 5'-diphospho)-2-C-methyl-D-erythritol kinase (CDPMEK), EC 2.7.1.148
   ATP + 4-(cytidine 5'-diphospho)-2-C-methyl-D-erythritol → ADP + 2-phospho-4-(cytidine 5'-diphospho)-2-C-methyl-D-erythritol + H+  (cytosol)
   Genes: S1295

11. 2-C-methyl-D-erythritol 2,4-cyclodiphosphate synthase (MECDPS), EC 4.6.1.12
   2-phospho-4-(cytidine 5'-diphospho)-2-C-methyl-D-erythritol → CMP + 2-C-methyl-D-erythritol 2,4-cyclodiphosphate  (cytosol)
   Genes: S2962

12. 2C-methyl-D-erythritol 2,4 cyclodiphosphate dehydratase (MECDPDH5)
   2-C-methyl-D-erythritol 2,4-cyclodiphosphate + 2 Flavodoxin reduced + H+ → 1-hydroxy-2-methyl-2-(E)-butenyl 4-diphosphate + 2 flavodoxin semi oxidized + H2O  (cytosol)
   Genes: (S3080 and S2733) or (S0620 and S2733)

13. 1-hydroxy-2-methyl-2-(E)-butenyl 4-diphosphate reductase (dmpp) (DMPPS), EC 1.17.1.2
   1-hydroxy-2-methyl-2-(E)-butenyl 4-diphosphate + H+ + NADH → NAD+ + Dimethylallyl diphosphate + H2O  (cytosol)
   Genes: S0028

14. Dimethylallyltranstransferase (DMATT), EC 2.5.1.1
   Isopentenyl diphosphate + Dimethylallyl diphosphate → Geranyl diphosphate + Diphosphate  (cytosol)
   Genes: S0366

15. Geranyltranstransferase (GRTT), EC 2.5.1.10
   Geranyl diphosphate + Isopentenyl diphosphate → Diphosphate + Farnesyl diphosphate  (cytosol)
   Genes: S0366

16. Heme O synthase (HEMEOS), EC 2.5.1.-
   Protoheme + H2O + Farnesyl diphosphate → Diphosphate + Heme O  (cytosol)
   Genes: S0374

17. Octaprenyl pyrophosphate synthase (OCTDPS), EC 2.5.1.90
   5 Isopentenyl diphosphate + Farnesyl diphosphate → all-trans-Octaprenyl diphosphate + 5 Diphosphate  (cytosol)
   Genes: S3445

18. 1,4-dihydroxy-2-naphthoate octaprenyltransferase (DHNAOT4), EC 2.5.1.74
   all-trans-Octaprenyl diphosphate + H+ + 1,4-Dihydroxy-2-naphthoate → Diphosphate + 2-Demethylmenaquinol 8 + CO2  (cytosol)
   Genes: S3739

19. S-adenosylmethione:2-demthylmenaquinole methyltransferase (menaquinone 8) (AMMQLT8), EC 2.1.1.163
   S-Adenosyl-L-methionine + 2-Demethylmenaquinol 8 → Menaquinol 8 + S-Adenosyl-L-homocysteine + H+  (cytosol)
   Genes: S3843

20. Hydroxybenzoate octaprenyltransferase (HBZOPT), EC 2.5.1.39
   4-Hydroxybenzoate + all-trans-Octaprenyl diphosphate → Diphosphate + 3-Octaprenyl-4-hydroxybenzoate  (cytosol)
   Genes: S3566

21. Octaprenyl-hydroxybenzoate decarboxylase (OPHBDC), EC 4.1.1.98
   3-Octaprenyl-4-hydroxybenzoate + H+ → CO2 + 2-Octaprenylphenol  (cytosol)
   Genes: S3833 and S2522

22. 2-Octaprenylphenol hydroxylase (OPHHX)
   0.5 O2 + 2-Octaprenylphenol → 2-Octaprenyl-6-hydroxyphenol  (cytosol)
   Genes: S3841

23. 2-octaprenyl-6-hydroxyphenol methylase (OHPHM), EC 2.1.1.222
   S-Adenosyl-L-methionine + 2-Octaprenyl-6-hydroxyphenol → 2-Octaprenyl-6-methoxyphenol + S-Adenosyl-L-homocysteine + H+  (cytosol)
   Genes: S2445

24. 2-octaprenyl-6-methoxyphenol hydroxylase (OMPHHX)
   0.5 O2 + 2-Octaprenyl-6-methoxyphenol → 2-Octaprenyl-6-methoxy-1,4-benzoquinol  (cytosol)
   Genes: S3092

25. 2-Octaprenyl-6-methoxy-benzoquinol methylase (OMBZLM), EC 2.1.1.201
   2-Octaprenyl-6-methoxy-1,4-benzoquinol + S-Adenosyl-L-methionine → 2-Octaprenyl-3-methyl-6-methoxy- 1,4-benzoquinol + S-Adenosyl-L-homocysteine + H+  (cytosol)
   Genes: S3843

26. 2-Octaprenyl-3-methyl-6-methoxy-1,4-benzoquinol hydroxylase (OMMBLHX)
   0.5 O2 + 2-Octaprenyl-3-methyl-6-methoxy- 1,4-benzoquinol → 2-Octaprenyl-3-methyl-5-hydroxy-6-methoxy-1,4-benzoquinol  (cytosol)
   Genes: S0642

27. 3-Dimethylubiquinonol 3-methyltransferase (DMQMT), EC 2.1.1.64
   S-Adenosyl-L-methionine + 2-Octaprenyl-3-methyl-5-hydroxy-6-methoxy-1,4-benzoquinol → Ubiquinol-8 + H+ + S-Adenosyl-L-homocysteine  (cytosol)
   Genes: S2445

28. 2-Octaprenyl-3-methyl-6-methoxy-1,4-benzoquinol hydroxylase (anaerobic) (OMMBLHX3)
   3 H2O + 2 ATP + NAD+ + 2-Octaprenyl-3-methyl-6-methoxy- 1,4-benzoquinol → 2-Octaprenyl-3-methyl-5-hydroxy-6-methoxy-1,4-benzoquinol + 2 Phosphate + 2 ADP + NADH + 3 H+  (cytosol)

29. 2-octaprenyl-6-methoxyphenol hydroxylase (anaerobic) (OMPHHX3)
   3 H2O + 2-Octaprenyl-6-methoxyphenol + NAD+ + 2 ATP → 2 Phosphate + 2-Octaprenyl-6-methoxy-1,4-benzoquinol + NADH + 2 ADP + 3 H+  (cytosol)

30. 2-Octaprenylphenol hydroxylase (anaerobic) (OPHHX3)
   3 H2O + 2-Octaprenylphenol + NAD+ + 2 ATP → 2 Phosphate + 3 H+ + 2-Octaprenyl-6-hydroxyphenol + NADH + 2 ADP  (cytosol)

31. Undecaprenyl diphosphate synthase (UDCPDPS), EC 2.5.1, 2.5.1.31, 2.5.1.
   8 Isopentenyl diphosphate + Farnesyl diphosphate → 8 Diphosphate + Undecaprenyl diphosphate  (cytosol)
   Genes: S0167

32. Isopentenyl-diphosphate D-isomerase (IPDDI), EC 5.3.3.2
   Isopentenyl diphosphate ⇌ Dimethylallyl diphosphate  (cytosol)
   Genes: S3074

33. 1-hydroxy-2-methyl-2-(E)-butenyl 4-diphosphate reductase (ipdp) (IPDPS), EC 1.17.1.2
   NADH + H+ + 1-hydroxy-2-methyl-2-(E)-butenyl 4-diphosphate → NAD+ + H2O + Isopentenyl diphosphate  (cytosol)
   Genes: S0028

34. 2C-methyl-D-erythritol 2,4 cyclodiphosphate dehydratase (MECDPDH2)
   NADH + 2-C-methyl-D-erythritol 2,4-cyclodiphosphate → H2O + NAD+ + 1-hydroxy-2-methyl-2-(E)-butenyl 4-diphosphate  (cytosol)
   Genes: S2733

35. Pyridoxine 5'-phosphate synthase (PDX5PS)
   NAD+ + O-Phospho-4-hydroxy-L-threonine + 1-deoxy-D-xylulose 5-phosphate → 2 H2O + H+ + Phosphate + Pyridoxine 5'-phosphate + NADH + CO2  (cytosol)
   Genes: S0051 and S2799

36. Pyridoxine 5'-phosphate oxidase (anaerboic (PDX5PO2)
   NAD+ + Pyridoxine 5'-phosphate → H+ + NADH + Pyridoxal 5'-phosphate  (cytosol)

37. D-alanine transaminase (ALATA_D2)
   Pyridoxal 5'-phosphate + D-Alanine → Pyruvate + Pyridoxamine 5'-phosphate  (cytosol)
   Genes: S2770 or S0866

38. Hypothetical enyme (HYPOE), EC 3.1.3.74
   Pyridoxamine 5'-phosphate + H2O → Pyridoxamine + Phosphate  (cytosol)

39. Pyridoxamine kinase (PYDAMK), EC 2.7.1.35
   ATP + Pyridoxamine → ADP + Pyridoxamine 5'-phosphate + H+  (cytosol)
   Genes: S2619

40. Pyridoxamine 5'-phosphate oxidase (PYAM5PO), EC 1.4.3.5
   H2O + Pyridoxamine 5'-phosphate + O2 → Pyridoxal 5'-phosphate + Ammonium + Hydrogen peroxide  (cytosol)
   Genes: S1795

41. Alanine transaminase (ALATA_L2)
   Pyridoxal 5'-phosphate + L-Alanine → Pyruvate + Pyridoxamine 5'-phosphate  (cytosol)
   Genes: S0866 or S2770

42. Pyridoxal 5-phosphate phosphatase (PYDXPP), EC 3.1.3.74
   Pyridoxal 5'-phosphate + H2O → Phosphate + Pyridoxal  (cytosol)
   Genes: S0397 or S3851 or S0546

43. Pyridoxal kinase (PYDXK), EC 2.7.1.35
   ATP + Pyridoxal → ADP + Pyridoxal 5'-phosphate + H+  (cytosol)
   Genes: S1793 or S2619

44. Pyridoxine 5'-phosphate oxidase (PDX5POi), EC 1.4.3.5
   O2 + Pyridoxine 5'-phosphate → Pyridoxal 5'-phosphate + Hydrogen peroxide  (cytosol)
   Genes: S1795

45. Pyridoxine 5-phosphate phosphatase (PDXPP), EC 3.1.3.74
   Pyridoxine 5'-phosphate + H2O → Phosphate + Pyridoxine  (cytosol)
   Genes: S0546

46. Pyridoxine kinase (PYDXNK), EC 2.7.1.35
   ATP + Pyridoxine → ADP + H+ + Pyridoxine 5'-phosphate  (cytosol)
   Genes: S2619

47. Thiazole phosphate synthesis (THZPSN3)
   H+ + 1-deoxy-D-xylulose 5-phosphate + NADPH + IscS with bound sulfur + ATP + dehydroglycine → 2 H2O + IscS sulfur acceptor protein + AMP + Diphosphate + NADP+ + 4-Methyl-5-(2-phosphoethyl)-thiazole + CO2  (cytosol)
   Genes: S2749 and S3671 and S3673 and S0368 and thiS

48. Thiamine-phosphate diphosphorylase (TMPPP), EC 2.5.1.3
   4-Methyl-5-(2-phosphoethyl)-thiazole + 2-Methyl-4-amino-5-hydroxymethylpyrimidine diphosphate + H+ → Thiamin monophosphate + Diphosphate  (cytosol)
   Genes: S3670

49. Thiamine-phosphate kinase (TMPK), EC 2.7.4.16
   Thiamin monophosphate + ATP → ADP + Thiamine diphosphate  (cytosol)
   Genes: S0362

50. Thiamin pyrophosphatase (TDP), EC 3.6.1, 3.6.1.-, 3.6.1.15
   H2O + Thiamine diphosphate → Phosphate + H+ + Thiamin monophosphate  (cytosol)
   Genes: S1236

51. ThDP adenylyl transferase (ThDPAT), EC 2.7.7
   H+ + ADP + Thiamine diphosphate → Phosphate + adenosine thiamine triphosphate  (cytosol)

52. ISC Cysteine desulfuration (ICYSDS)
   IscS sulfur acceptor protein + L-Cysteine → L-Alanine + IscS with bound sulfur  (cytosol)
   Genes: S2749

53. 8-amino-7-oxononanoate synthase (AOXSr2), EC 2.3.1.47
   Pimeloyl-[acyl-carrier protein] + L-Alanine → acyl carrier protein + CO2 + 8-Amino-7-oxononanoate  (cytosol)
   Genes: S0767

54. Adenosylmethionine-8-amino-7-oxononanoate transaminase (AMAOTr), EC 2.6.1.62
   S-Adenosyl-L-methionine + 8-Amino-7-oxononanoate ⇌ 7,8-Diaminononanoate + S-Adenosyl-4-methylthio-2-oxobutanoate  (cytosol)
   Genes: S0765

55. Dethiobiotin synthase (DBTS), EC 6.3.3.3
   ATP + 7,8-Diaminononanoate + CO2 → Phosphate + Dethiobiotin + ADP + 3 H+  (cytosol)
   Genes: S0769

56. Biotin synthase (BTS5)
   Dethiobiotin + [2Fe-2S] iron-sulfur cluster + S-Adenosyl-L-methionine → Biotin + 5'-Deoxyadenosine + H+ + L-Methionine + [2Fe-1S] desulfurated iron-sulfur cluster  (cytosol)
   Genes: S0766

57. ISC [2Fe-2S] regeneration (I2FE2SR)
   IscU scaffold protein + [2Fe-1S] desulfurated iron-sulfur cluster + IscS with bound sulfur → IscS sulfur acceptor protein + IscU with bound [2Fe-2S] cluster + 4 H+  (cytosol)
   Genes: S2749 and S2748

58. ISC [2Fe-2S] Synthesis II (I2FE2SS2)
   2 Fe2+ + FADH2 + IscU with bound [2Fe-2S] cluster + 2 IscS with bound sulfur → IscU with two bound [2Fe-2S] clusters + 6 H+ + 2 IscS sulfur acceptor protein + FAD  (cytosol)
   Genes: S3876 and S2749 and S2748

59. ISC [4Fe-4S] Reduction (I4FE4SR)
   IscU with two bound [2Fe-2S] clusters + FADH2 + 2 H+ → IscU with bound [4Fe-4S] cluster + FAD  (cytosol)
   Genes: S2748

60. ISC [4Fe-4S] Transfer (I4FE4ST)
   4 H+ + IscU with bound [4Fe-4S] cluster → IscU scaffold protein + [4Fe-4S] iron-sulfur cluster  (cytosol)
   Genes: S2747 and S2748

61. Iron-sulfur cluster damage (peroxide, spontaneous) (FESD1s)
   2 H+ + Hydrogen peroxide + 2 [4Fe-4S] iron-sulfur cluster → 2 H2O + 2 Fe3+ + 2 [3Fe-4S] damaged iron-sulfur cluster  (cytosol)
   Genes: none (spontaneous)

62. Iron-sulfur cluster repair (FESR)
   Fe2+ + [3Fe-4S] damaged iron-sulfur cluster → [4Fe-4S] iron-sulfur cluster  (cytosol)
   Genes: S4542

63. Iron-sulfur cluster damage (nitrous oxide, spontaneous) (FESD2s)
   2 [4Fe-4S] iron-sulfur cluster + 2 Nitric oxide + 2 H+ → H2O + 2 Fe3+ + 2 [3Fe-4S] damaged iron-sulfur cluster + Nitrous oxide  (cytosol)
   Genes: none (spontaneous)

64. Fe(III) reduction (FE3Ri)
   FADH2 + 2 Fe3+ → 2 Fe2+ + FAD + 2 H+  (cytosol)
   Genes: S3832

65. Ferrochelatase (FCLT), EC 4.99.1.1
   Protoporphyrin + Fe2+ → Protoheme + 2 H+  (cytosol)
   Genes: S0427

66. ISC [2Fe-2S] Synthesis (I2FE2SS)
   IscU scaffold protein + FADH2 + 2 IscS with bound sulfur + 2 Fe2+ → FAD + 2 IscS sulfur acceptor protein + IscU with bound [2Fe-2S] cluster + 6 H+  (cytosol)
   Genes: S3876 and S2749 and S2748

67. ISC [2Fe-2S] Transfer (I2FE2ST)
   IscU with bound [2Fe-2S] cluster + 4 H+ → IscU scaffold protein + [2Fe-2S] iron-sulfur cluster  (cytosol)
   Genes: S2747 and S2748

68. SUF [2Fe-2S] Synthesis (S2FE2SS)
   H2O + FADH2 + 2 SufSE with bound sulfur + SufBCD scaffold complex + ATP + 2 Fe2+ → Phosphate + 2 SufSE sulfur acceptor complex + ADP + FAD + 7 H+ + SufBCD with bound [2Fe-2S] cluster  (cytosol)
   Genes: S3876 and S1845 and S1844 and S1843 and S1841 and S1842

69. SUF [2Fe-2S] Synthesis II (S2FE2SS2)
   2 Fe2+ + H2O + FADH2 + 2 SufSE with bound sulfur + ATP + SufBCD with bound [2Fe-2S] cluster → Phosphate + FAD + 2 SufSE sulfur acceptor complex + ADP + 7 H+ + SufBCD with two bound [2Fe-2S] clusters  (cytosol)
   Genes: S3876 and S1845 and S1844 and S1843 and S1841 and S1842

70. SUF [4Fe-4S] Reduction (S4FE4SR)
   SufBCD with two bound [2Fe-2S] clusters + FADH2 + 2 H+ → SufBCD with bound [4Fe-4S] cluster + FAD  (cytosol)
   Genes: S1845 and S1844 and S1843

71. SUF [4Fe-4S] Transfer (S4FE4ST)
   SufBCD with bound [4Fe-4S] cluster + 4 H+ → [4Fe-4S] iron-sulfur cluster + SufBCD scaffold complex  (cytosol)
   Genes: S1846 and S1845 and S1844 and S1843

72. Lipoate synthase (LIPOS)
   2 S-Adenosyl-L-methionine + NAD+ + [4Fe-4S] iron-sulfur cluster + octanoate (protein bound) + H+ → 2 Fe2+ + lipoate (protein bound) + NADH + [2Fe-2S] iron-sulfur cluster + 2 5'-Deoxyadenosine + 2 L-Methionine  (cytosol)
   Genes: S0675

73. 5'-deoxyadenosine nuclosidase (5DOAN)
   H2O + 5'-Deoxyadenosine → Adenine + 5'-deoxyribose  (cytosol)
   Genes: S0154

74. Sirohydrochlorin ferrochelatase (SHCHF), EC 4.99.1.4
   Fe2+ + sirohydrochlorin → Siroheme + 3 H+  (cytosol)
   Genes: S4376

75. SUF [2Fe-2S] regeneration (S2FE2SR)
   H2O + ATP + SufSE with bound sulfur + [2Fe-1S] desulfurated iron-sulfur cluster + SufBCD scaffold complex → Phosphate + SufSE sulfur acceptor complex + ADP + 5 H+ + SufBCD with bound [2Fe-2S] cluster  (cytosol)
   Genes: S1845 and S1844 and S1843 and S1841 and S1842

76. SUF [2Fe-2S] Transfer (S2FE2ST)
   SufBCD with bound [2Fe-2S] cluster + 4 H+ → SufBCD scaffold complex + [2Fe-2S] iron-sulfur cluster  (cytosol)
   Genes: S1846 and S1845 and S1844 and S1843

77. SUF Cysteine desulfuration (SCYSDS)
   L-Cysteine + SufSE sulfur acceptor complex → SufSE with bound sulfur + L-Alanine  (cytosol)
   Genes: S1841 and S1842

78. MoaD sulfuration (nadh, assumed) (MOADSUx)
   MoaD Protein with bound AMP + NADH + IscS with bound sulfur → MoaD Protein with thiocarboxylate + NAD+ + IscS sulfur acceptor protein + AMP  (cytosol)
   Genes: S2749 and S0775

79. Molybdopterin synthase (MPTS)
   2 MoaD Protein with thiocarboxylate + cyclic pyranopterin monophosphate + Cu2+ → 5 H+ + 2 MoaD Protein with carboxylate + molybdopterin  (cytosol)
   Genes: S0775 and S0776

80. Molybdopterin synthase sulfurylase (MPTSS)
   ATP + H+ + MoaD Protein with carboxylate → Diphosphate + MoaD Protein with bound AMP  (cytosol)
   Genes: S0819

81. Molybdopterin adenylyltransferase (MPTAT), EC 2.7.7.75
   ATP + H+ + molybdopterin → Diphosphate + adenylated molybdopterin  (cytosol)
   Genes: S0009

82. Bis-molybdenum cofactor synthase (BMOCOS)
   molybdenum cofactor + adenylated molybdopterin → Cu2+ + bis-molybdenum cofactor + AMP  (cytosol)
   Genes: S0820

83. Bis-molybdopterin guanine dinucleotide synthase (single GDP) (BMOGDS1)
   bis-molybdenum cofactor + H+ + GTP → bis-molybdopterin mono-guanine dinucleotide + Diphosphate  (cytosol)
   Genes: S3819 or (S3819 and S3820)

84. Bis-molybdopterin guanine dinucleotide synthase (BMOGDS2)
   H+ + bis-molybdopterin mono-guanine dinucleotide + GTP → bis-molybdopterin guanine dinucleotide + Diphosphate  (cytosol)
   Genes: S3819 or (S3819 and S3820)

85. Tungsten bispterin cofactor synthase (BWCOS)
   tungsten binding cofactor + adenylated molybdopterin → tungsten bispterin cofactor + Cu2+ + AMP  (cytosol)
   Genes: S0820

86. Tungsten bispterin guanine dinucleotide synthase (single GDP) (BWCOGDS1)
   tungsten bispterin cofactor + H+ + GTP → Diphosphate + tungsten bispterin cofactor mono-guanine dinucleotide  (cytosol)
   Genes: S3819 or (S3819 and S3820)

87. Tungsten bispterin guanine dinucleotide synthase (BWCOGDS2)
   H+ + tungsten bispterin cofactor mono-guanine dinucleotide + GTP → Diphosphate + tungsten bispterin cofactor guanine dinucleotide  (cytosol)
   Genes: S3819 or (S3819 and S3820)

88. Molybdenum cofactor synthase (MOCOS)
   Molybdate + adenylated molybdopterin + 2 H+ → H2O + molybdenum cofactor + Cu2+ + AMP  (cytosol)
   Genes: S0820

89. Molybdopterin guanine dinucleotide synthase (MOGDS)
   H+ + GTP + molybdenum cofactor → molybdopterin guanine dinucleotide + Diphosphate  (cytosol)
   Genes: S3819 or (S3819 and S3820)

90. Tungsten pterin cofactor synthase (WCOS)
   2 H+ + adenylated molybdopterin + tungstate → H2O + Cu2+ + tungsten binding cofactor + AMP  (cytosol)
   Genes: S0820

91. Thiazole phosphate synthesis (THZPSN)
   1-deoxy-D-xylulose 5-phosphate + ATP + L-Tyrosine + L-Cysteine → CO2 + H2O + L-Alanine + AMP + Diphosphate + 4-Methyl-5-(2-phosphoethyl)-thiazole + 4-Hydroxy-benzyl-alcohol + H+  (cytosol)
   Genes: S2749 and S3671 and (S3673 and S3672) and S0368 and thiS

92. Gamma-glutamylcysteine synthetase (GLUCYS), EC 6.3.2.2
   L-Cysteine + L-Glutamate + ATP → Phosphate + gamma-L-Glutamyl-L-cysteine + ADP + H+  (cytosol)
   Genes: S2902

93. Glutathione synthetase (GTHS), EC 6.3.2.3
   Glycine + gamma-L-Glutamyl-L-cysteine + ATP → Phosphate + ADP + Reduced glutathione + H+  (cytosol)
   Genes: S3142

94. Formaldehyde glutathione ligase (spontaneous) (FALGTHLs), EC 4.4.1.22
   Reduced glutathione + Formaldehyde ⇌ hydroxymethylglutathione  (cytosol)
   Genes: none (spontaneous)

95. Glutathione oxidoreductase (GTHOr), EC 1.8.1.7
   NADPH + H+ + Oxidized glutathione ⇌ NADP+ + 2 Reduced glutathione  (cytosol)
   Genes: S4237

96. Glutamyl-tRNA synthetase (GLUTRS), EC 6.1.1, 6.1.1.17, 6.1.1.24
   tRNA (Glu) + L-Glutamate + ATP → Diphosphate + L-Glutamyl-tRNA(Glu) + AMP  (cytosol)
   Genes: S2605

97. Glutamyl-tRNA reductase (GLUTRR), EC 1.2.1.70
   L-Glutamyl-tRNA(Glu) + NADPH + H+ → tRNA (Glu) + L-Glutamate 1-semialdehyde + NADP+  (cytosol)
   Genes: S1297

98. Glutamate-1-semialdehyde aminotransferase (G1SAT), EC 5.4.3.8
   L-Glutamate 1-semialdehyde ⇌ 5-Amino-4-oxopentanoate  (cytosol)
   Genes: S0149

99. Porphobilinogen synthase (PPBNGS), EC 4.2.1.24
   2 5-Amino-4-oxopentanoate → Porphobilinogen + 2 H2O + H+  (cytosol)
   Genes: S0270

100. Hydroxymethylbilane synthase (HMBS), EC 2.5.1.61, 4.3.1.8
   4 Porphobilinogen + H2O → 4 Ammonium + Hydroxymethylbilane  (cytosol)
   Genes: S3879

101. Uroporphyrinogen-III synthase (UPP3S), EC 4.2.1.75
   Hydroxymethylbilane → H2O + Uroporphyrinogen III  (cytosol)
   Genes: S3880

102. Uroporphyrinogen methyltransferase (UPP3MT), EC 2.1.1.107
   Uroporphyrinogen III + 2 S-Adenosyl-L-methionine → 2 S-Adenosyl-L-homocysteine + dihydrosirohydrochlorin + H+  (cytosol)
   Genes: S3881 or S4376